D-Amino acid metabolism - Bacillus sp. Pc3
KEGG pathway bacp00470
Organism: Bacillus sp. Pc3 (Prokaryotes > Bacteria > Bacilli > Bacillus)
The steps and any description are KEGG's general ones. This genome's genes are matched to them by orthology.
Only part of this genome's gene assignments is listed here.
Class: Metabolism > Metabolism of other amino acids

## Reactions
D-Ornithine <=> 5-Amino-2-oxopentanoic acid. D-Ornithine + 2-Oxo acid <=> 5-Amino-2-oxopentanoic acid + D-Amino acid (R02459, EC 2.6.1.21). Catalysed by D-alanine transaminase: SB24_04935.
D-Arginine <=> 5-Guanidino-2-oxopentanoate. D-Arginine + 2-Oxo acid <=> 5-Guanidino-2-oxopentanoate + D-Amino acid (R02924, EC 2.6.1.21). Catalysed by D-alanine transaminase: SB24_04935.
L-Arginine <=> D-Arginine (R00567, EC 5.1.1.10). Catalysed by amino-acid racemase: SB24_07090, SB24_16700.
D-Alanine <=> Pyruvate. D-Alanine + 2-Oxoglutarate <=> Pyruvate + D-Glutamate (R01148, EC 2.6.1.21). Catalysed by D-alanine transaminase: SB24_04935.
D-Alanine => D-Alanyl-D-alanine. ATP + 2 D-Alanine <=> ADP + Orthophosphate + D-Alanyl-D-alanine (R01150, EC 6.3.2.4). Catalysed by D-alanine-D-alanine ligase: ddl (SB24_07330).
D-Alanine <=> Pyruvate. D-Amino acid + Pyruvate <=> 2-Oxo acid + D-Alanine (R01344, EC 2.6.1.21). Catalysed by D-alanine transaminase: SB24_04935.
D-Alanine => O-D-Alanyl-poly(ribitol phosphate). ATP + D-Alanine + Poly(ribitol phosphate) <=> AMP + Diphosphate + O-D-Alanyl-poly(ribitol phosphate) (R02718, EC 6.1.1.13). Catalysed by D-alanine--poly(phosphoribitol) ligase subunit 1: SB24_10890; D-alanine--poly(phosphoribitol) ligase subunit 2: SB24_10880.
L-Glutamine <=> D-Glutamine (R00579, EC 5.1.1.10). Catalysed by amino-acid racemase: SB24_07090, SB24_16700.
D-Glutamine => D-Glutamate. D-Glutamine + H2O <=> D-Glutamate + Ammonia (R01579, EC 3.5.1.2). Catalysed by glutaminase: SB24_02355, SB24_08405; phosphoribosylformylglycinamidine synthase subunit PurQ / glutaminase: SB24_06425.
D-Glutamate => UDP-N-acetylmuramoyl-L-alanyl-D-glutamate. ATP + UDP-N-acetylmuramoyl-L-alanine + D-Glutamate <=> ADP + Orthophosphate + UDP-N-acetylmuramoyl-L-alanyl-D-glutamate (R02783, EC 6.3.2.9). Catalysed by UDP-N-acetylmuramoylalanine--D-glutamate ligase: murD (SB24_02175).
N-Acetyl-D-glutamate <=> N-Acetyl-L-glutamate (R13097, EC 5.1.1.25). Catalysed by L-Ala-D/L-Glu epimerase / N-acetyl-D-glutamate racemase: SB24_03290.
L-Glutamate <=> D-Glutamate (R00260, EC 5.1.1.3). Catalysed by glutamate racemase: SB24_15940.
L-Serine <=> D-Serine (R00589, EC 5.1.1.10). Catalysed by amino-acid racemase: SB24_07090, SB24_16700.
D-Serine <=> Pyruvate. D-Serine <=> Pyruvate + Ammonia (R00221, EC 4.3.1.18). Catalysed by D-serine dehydratase: SB24_17775.
L-Ornithine <=> D-Ornithine (R00672, EC 5.1.1.10). Catalysed by amino-acid racemase: SB24_07090, SB24_16700.
D-Phenylalanine <=> Phenylpyruvate. D-Phenylalanine + 2-Oxoglutarate <=> Phenylpyruvate + D-Glutamate (R01582, EC 2.6.1.21). Catalysed by D-alanine transaminase: SB24_04935.
L-Cysteine <=> D-Cysteine (R00903, EC 5.1.1.10). Catalysed by amino-acid racemase: SB24_07090, SB24_16700.
LL-2,6-Diaminoheptanedioate <=> meso-2,6-Diaminoheptanedioate (R02735, EC 5.1.1.7). Catalysed by diaminopimelate epimerase: SB24_14085.
meso-2,6-Diaminoheptanedioate => L-Lysine. meso-2,6-Diaminoheptanedioate <=> L-Lysine + CO2 (R00451, EC 4.1.1.20). Catalysed by diaminopimelate decarboxylase: SB24_17985.
L-Lysine <=> D-Lysine (R00460, EC 5.1.1.10). Catalysed by amino-acid racemase: SB24_07090, SB24_16700.
D-Lysine => 6-Amino-2-oxohexanoate. D-Lysine + 2-Oxo acid <=> 6-Amino-2-oxohexanoate + D-Amino acid (R02851, EC 2.6.1.21). Catalysed by D-alanine transaminase: SB24_04935.
